One subsystem of EMBL GEMs Actinomyces hongkongensis HKU8, a genome-scale metabolic model of Actinomyces hongkongensis HKU8: 3 reactions.
The model file names no subsystems; reactions are grouped by the subsystem or pathway that their identifiers have in BiGG, VMH, KEGG or MetaCyc, so a group may be only a fragment of its pathway.

reaction | equation | compartment | EC | gene rule | PMID
Dihydroxy acid dehydratase  2 3 dihydroxy 3 methylpentanoate | (R)-2,3-Dihydroxy-3-methylpentanoate -> H2O + R 2 Oxo 3 methylpentanoate | cytosol | - | - | -
Isoleucine dehydrogenase | H2O + L-Isoleucine + NAD+ <-> H+ + NADH + Ammonium + R 2 Oxo 3 methylpentanoate | cytosol | 1.4.1.20, 1.4.1.9 | - | -
5 deoxyribos 5 ylhomocysteinase | H2O + S-Ribosyl-L-homocysteine -> L-Homocysteine + D-Ribose | cytosol | 4.4.1.21 | - | -

Subsystem: Amino acids and related molecules